Glycine, serine and threonine metabolism in an organism or community that the file does not name
Subsystem of SRR9206475.asm1 (Gibbons-Lab/2021_microbiome_course_data), a genome-scale metabolic model of an organism or community that the file does not name. It holds 6 reactions and 8 genes.
The model file names no subsystems; reactions are grouped by the subsystem or pathway that their identifiers have in BiGG, VMH, KEGG or MetaCyc, so a group may be only a fragment of its pathway.

- Choline + Nicotinamide adenine dinucleotide phosphate -> Betaine aldehyde + H+ + Nicotinamide adenine dinucleotide phosphate - reduced in the cytosol. CHOLD3, encoded by k141_146_3.
- Glycine + H+ + Lipoylprotein S2X -> S Aminomethyldihydrolipoylprotein CH6NS2X + CO2 in the cytosol. Glycine-cleavage complex (EC 1.4.4.2), encoded by k141_547_55 or (k141_547_55 and k141_857_13) or (k141_471_25 and k141_547_55 and k141_812_50).
- 2-Oxobutanoate + Coenzyme A + Nicotinamide adenine dinucleotide -> CO2 + Nicotinamide adenine dinucleotide - reduced + Propanoyl-CoA in the cytosol. 2-Oxobutanoate dehydrogenase, cytosolic, encoded by k141_471_25 or k141_687_19.
- L-Serine -> 2-aminoprop-2-enoate + H2O + H+ in the cytosol. SERDA, encoded by k141_825_172.
- 2-aminoprop-2-enoate + H2O + H+ -> Ammonium + Pyruvate in the cytosol. APDH, no gene assigned.
- L-Serine <-> D-Serine in the cytosol. Serine racemase (EC 5.1.1.10, 5.1.1.18), encoded by k141_303_34.

Genes: k141_146_3, k141_547_55, k141_857_13, k141_471_25, k141_812_50, k141_687_19, k141_825_172, k141_303_34